One subsystem of SRR9206025.asm1 (Gibbons-Lab/2021_microbiome_course_data), a genome-scale metabolic model of an organism or community that the file does not name: 43 reactions and 34 genes.
The model file names no subsystems; reactions are grouped by the subsystem or pathway that their identifiers have in BiGG, VMH, KEGG or MetaCyc, so a group may be only a fragment of its pathway.

reaction | equation | compartment | EC | gene rule | PMID
3-hydroxyacyl-[acyl-carrier-protein] dehydratase (n-C8:0) | (R)-3-Hydroxyoctanoyl-[acyl-carrier protein] -> H2O + Trans-Oct-2-enoyl-[acyl-carrier protein] | cytosol | 2.3.1.-, 2.3.1.85, 2.3.1.86, 4.2.1.58, 4.2.1.59, 4.2.1.61 | k141_89_83 | -
Enoyl-[acyl-carrier-protein] reductase (NADH) (n-C8:0) | H+ + Nicotinamide adenine dinucleotide - reduced + Trans-Oct-2-enoyl-[acyl-carrier protein] -> Nicotinamide adenine dinucleotide + Octanoyl-ACP (n-C8:0ACP) | cytosol | 2.3.1.- | k141_77_22 | -
Fatty-acyl-ACP hydrolase | H2O + Octanoyl-ACP (n-C8:0ACP) -> Acyl carrier protein + H+ + Octanoate (n-C8:0) | cytosol | 3.1.2.21 | - | -
Acyl-[acyl-carrier-protein] synthetase  (n-C14:1) | Acyl carrier protein + ATP + Tetradecenoate (n-C14:1) -> AMP + Diphosphate + Cis-tetradec-7-enoyl-[acyl-carrier protein] (n-C14:1) | cytosol | 6.2.1.20 | k141_101_41 or k141_83_48 or (k141_40_178 and k141_83_48) | -
Acyl-[acyl-carrier-protein] synthetase  (n-C16:1) | Acyl carrier protein + ATP + Hexadecenoate (n-C16:1) -> AMP + Cis-hexadec-9-enoyl-[acyl-carrier protein] (n-C16:1) + Diphosphate | cytosol | - | k141_101_41 or k141_83_48 or (k141_40_178 and k141_83_48) | -
Acyl-[acyl-carrier-protein] synthetase  (n-C12:0) | Acyl carrier protein + ATP + Dodecanoate (n-C12:0) -> AMP + Dodecanoyl-ACP (n-C12:0ACP) + Diphosphate | cytosol | 6.2.1. | k141_101_41 or k141_83_48 or (k141_40_178 and k141_83_48) | -
Acyl-[acyl-carrier-protein] synthetase  (n-C8:0) | Acyl carrier protein + ATP + Octanoate (n-C8:0) -> AMP + Octanoyl-ACP (n-C8:0ACP) + Diphosphate | cytosol | 6.2.1. | k141_101_41 or k141_83_48 or (k141_40_178 and k141_83_48) | -
D-alanine-D-alanine ligase (reversible) | 2 D-Alanine + ATP <-> ADP + D-Alanyl-D-alanine + H+ + Phosphate | cytosol | 6.3.2.4 | k141_85_80 | -
UDP-N-acetylmuramoyl-L-alanyl-D-glutamyl-meso-2,6-diaminopimeloyl-D-alanyl-D-alanine synthetase | D-Alanyl-D-alanine + ATP + UDP-N-acetylmuramoyl-L-alanyl-D-gamma-glutamyl-meso-2,6-diaminopimelate -> ADP + H+ + Phosphate + UDP-N-acetylmuramoyl-L-alanyl-D-glutamyl-meso-2,6-diaminopimeloyl-D-alanyl-D-alanine | cytosol | 6.3.2.10 | k141_85_128 | -
Phospho-N-acetylmuramoyl-pentapeptide-transferase (meso-2,6-diaminopimelate) | Undecaprenyl phosphate + UDP-N-acetylmuramoyl-L-alanyl-D-glutamyl-meso-2,6-diaminopimeloyl-D-alanyl-D-alanine -> Undecaprenyl-diphospho-N-acetylmuramoyl-L-alanyl-D-glutamyl-meso-2,6-diaminopimeloyl-D-alanyl-D-alanine + UMP | cytosol | 2.7.8.13 | k141_83_143 | -
UDP-N-acetylglucosamine-N-acetylmuramyl-(pentapeptide)pyrophosphoryl-undecaprenol N-acetylglucosamine transferase | UDP-N-acetyl-D-glucosamine + Undecaprenyl-diphospho-N-acetylmuramoyl-L-alanyl-D-glutamyl-meso-2,6-diaminopimeloyl-D-alanyl-D-alanine -> H+ + Undecaprenyl-diphospho-N-acetylmuramoyl-(N-acetylglucosamine)-L-ala-D-glu-meso-2,6-diaminopimeloyl-D-ala-D-ala + UDP | cytosol | 2.4.1.227 | k141_83_140 | -
Fatty-acid-CoA ligase (decanoate transport via vectoral Co-A coupling) | ATP [cytosol] + Coenzyme A [cytosol] + Decanoate (n-C10:0) [periplasm] + H+ [periplasm] -> AMP [cytosol] + Decanoyl-CoA (n-C10:0CoA) [cytosol] + H+ [cytosol] + Diphosphate [cytosol] | several | - | k141_101_41 or k141_27_77 or k141_6_41 or k141_85_29 | -
Fatty-acid-CoA ligase (dodecanoate transport via vectoral Co-A coupling) | ATP [cytosol] + Coenzyme A [cytosol] + Dodecanoate (n-C12:0) [periplasm] + H+ [periplasm] -> AMP [cytosol] + Dodecanoyl-CoA (n-C12:0CoA) [cytosol] + H+ [cytosol] + Diphosphate [cytosol] | several | - | k141_101_41 or k141_27_77 or k141_6_41 or k141_85_29 | -
Fatty-acid-CoA thioesterase (dodecanoate) | Dodecanoyl-CoA (n-C12:0CoA) + H2O -> Coenzyme A + Dodecanoate (n-C12:0) + H+ | cytosol | 3.1.2.2 | - | -
Fatty-acid-CoA ligase (tetradecanoate transport via vectoral Co-A coupling) | ATP [cytosol] + Coenzyme A [cytosol] + H+ [periplasm] + Tetradecanoate (n-C14:0) [periplasm] -> AMP [cytosol] + H+ [cytosol] + Diphosphate [cytosol] + Tetradecanoyl-CoA (n-C14:0CoA) [cytosol] | several | - | k141_101_41 or k141_27_77 or k141_6_41 or k141_85_29 | -
Fatty-acid-CoA thioesterase (tetradecanoate) | H2O + Tetradecanoyl-CoA (n-C14:0CoA) -> Coenzyme A + H+ + Tetradecanoate (n-C14:0) | cytosol | 3.1.2.2 | - | -
Fatty-acid-CoA ligase (tetradecenoate transport via vectoral Co-A coupling) | ATP [cytosol] + Coenzyme A [cytosol] + H+ [periplasm] + Tetradecenoate (n-C14:1) [periplasm] -> AMP [cytosol] + H+ [cytosol] + Diphosphate [cytosol] + Tetradecenoyl-CoA (n-C14:1CoA) [cytosol] | several | - | k141_101_41 or k141_27_77 or k141_6_41 or k141_85_29 | -
Fatty-acid-CoA thioesterase (tetradecenoate) | H2O + Tetradecenoyl-CoA (n-C14:1CoA) -> Coenzyme A + H+ + Tetradecenoate (n-C14:1) | cytosol | - | - | -
Fatty-acid-CoA ligase (hexadecanoate transport via vectoral Co-A coupling) | ATP [cytosol] + Coenzyme A [cytosol] + H+ [periplasm] + Hexadecanoate (n-C16:0) [periplasm] -> AMP [cytosol] + H+ [cytosol] + Palmitoyl-CoA (n-C16:0CoA) [cytosol] + Diphosphate [cytosol] | several | - | k141_101_41 or k141_27_77 or k141_6_41 or k141_85_29 | -
Fatty-acid-CoA thioesterase (hexadecanoate) | H2O + Palmitoyl-CoA (n-C16:0CoA) -> Coenzyme A + H+ + Hexadecanoate (n-C16:0) | cytosol | 3.1.2.2, 3.1.2.22 | - | -
Fatty-acid-CoA ligase (hexadecenoate transport via vectoral Co-A coupling) | ATP [cytosol] + Coenzyme A [cytosol] + H+ [periplasm] + Hexadecenoate (n-C16:1) [periplasm] -> AMP [cytosol] + H+ [cytosol] + Hexadecenoyl-CoA (n-C16:1CoA) [cytosol] + Diphosphate [cytosol] | several | - | k141_101_41 or k141_27_77 or k141_6_41 or k141_85_29 | -
Fatty-acid-CoA thioesterase (hexadecenoate) | H2O + Hexadecenoyl-CoA (n-C16:1CoA) -> Coenzyme A + H+ + Hexadecenoate (n-C16:1) | cytosol | - | - | -
Fatty-acid-CoA ligase (octadecanoate transport via vectoral Co-A coupling) | ATP [cytosol] + Coenzyme A [cytosol] + H+ [periplasm] + Octadecanoate (n-C18:0) [periplasm] -> AMP [cytosol] + H+ [cytosol] + Diphosphate [cytosol] + Stearoyl-CoA (n-C18:0CoA) [cytosol] | several | - | k141_101_41 or k141_27_77 or k141_6_41 or k141_85_29 | -
Fatty-acid-CoA thioesterase (octadecanoate) | H2O + Stearoyl-CoA (n-C18:0CoA) -> Coenzyme A + H+ + Octadecanoate (n-C18:0) | cytosol | 3.1.2.2 | - | -
Fatty-acid-CoA ligase (octadecenoate transport via vectoral Co-A coupling) | ATP [cytosol] + Coenzyme A [cytosol] + H+ [periplasm] + Octadecenoate (n-C18:1) [periplasm] -> AMP [cytosol] + H+ [cytosol] + Octadecenoyl-CoA (n-C18:1CoA) [cytosol] + Diphosphate [cytosol] | several | - | k141_101_41 or k141_27_77 or k141_6_41 or k141_85_29 | -
Fatty-acid-CoA ligase (hexanoate transport via vectoral Co-A coupling) | ATP [cytosol] + Coenzyme A [cytosol] + H+ [periplasm] + Hexanoate (n-C6:0) [periplasm] -> AMP [cytosol] + H+ [cytosol] + Hexanoyl-CoA (n-C6:0CoA) [cytosol] + Diphosphate [cytosol] | several | - | k141_101_41 or k141_27_77 or k141_6_41 or k141_85_29 | -
Fatty-acid-CoA thioesterase (hexanoate) | H2O + Hexanoyl-CoA (n-C6:0CoA) -> Coenzyme A + H+ + Hexanoate (n-C6:0) | cytosol | - | - | -
Fatty-acid-CoA ligase (octanoate transport via vectoral Co-A coupling) | ATP [cytosol] + Coenzyme A [cytosol] + H+ [periplasm] + Octanoate (n-C8:0) [periplasm] -> AMP [cytosol] + H+ [cytosol] + Octanoyl-CoA (n-C8:0CoA) [cytosol] + Diphosphate [cytosol] | several | - | k141_101_41 or k141_27_77 or k141_6_41 or k141_85_29 | -
Glucosamine-1-phosphate N-acetyltransferase | Acetyl-CoA + D-Glucosamine 1-phosphate -> N-Acetyl-D-glucosamine 1-phosphate + Coenzyme A + H+ | cytosol | 2.3.1.157, 2.3.1.4 | k141_115_81 or k141_14_37 or k141_23_41 or k141_44_18 | -
UDP-N-acetylglucosamine diphosphorylase | N-Acetyl-D-glucosamine 1-phosphate + H+ + UTP -> Diphosphate + UDP-N-acetyl-D-glucosamine | cytosol | 2.7.7.23 | k141_115_81 or k141_14_37 or k141_23_41 or k141_44_18 | -
UDP-N-acetylglucosamine 1-carboxyvinyltransferase | Phosphoenolpyruvate + UDP-N-acetyl-D-glucosamine -> Phosphate + UDP-N-acetyl-3-O-(1-carboxyvinyl)-D-glucosamine | cytosol | 2.5.1.7 | k141_114_211 | -
UDP-N-acetylenolpyruvoylglucosamine reductase | H+ + Nicotinamide adenine dinucleotide phosphate - reduced + UDP-N-acetyl-3-O-(1-carboxyvinyl)-D-glucosamine -> Nicotinamide adenine dinucleotide phosphate + UDP-N-acetylmuramate | cytosol | 1.3.1.98 | k141_135_154 | -
UDP-N-acetylmuramoyl-L-alanine synthetase | L-Alanine + ATP + UDP-N-acetylmuramate -> ADP + H+ + Phosphate + UDP-N-acetylmuramoyl-L-alanine | cytosol | 6.3.2.8 | k141_83_139 or k141_83_142 | -
UDP-N-acetylmuramoyl-L-alanyl-D-glutamate synthetase | ATP + D-Glutamate + UDP-N-acetylmuramoyl-L-alanine -> ADP + H+ + Phosphate + UDP-N-acetylmuramoyl-L-alanyl-D-glutamate | cytosol | 6.3.2.9 | k141_83_142 | -
UDP-N-acetylmuramoyl-L-alanyl-D-glutamyl-meso-2,6-diaminopimelate synthetase | Meso-2,6-Diaminoheptanedioate + ATP + UDP-N-acetylmuramoyl-L-alanyl-D-glutamate -> ADP + H+ + Phosphate + UDP-N-acetylmuramoyl-L-alanyl-D-gamma-glutamyl-meso-2,6-diaminopimelate | cytosol | 6.3.2.13 | k141_83_144 | -
UTP-glucose-1-phosphate uridylyltransferase (irreversible) | D-Glucose 1-phosphate + H+ + UTP -> Diphosphate + UDPglucose | cytosol | 2.7.7.64, 2.7.7.9 | k141_115_81 or k141_14_46 or k141_23_41 | -
Glutamine-fructose-6-phosphate transaminase | D-Fructose 6-phosphate + L-Glutamine -> D-Glucosamine 6-phosphate + L-Glutamate | cytosol | 2.6.1.16 | k141_61_1 or k141_99_125 | -
Phosphoglucosamine mutase | D-Glucosamine 1-phosphate <-> D-Glucosamine 6-phosphate | cytosol | 5.4.2.10 | k141_28_99 or k141_77_31 | -
Glutamate racemase | D-Glutamate <-> L-Glutamate | cytosol | 5.1.1.3 | k141_85_69 | -
Mannose-1-phosphate guanylyltransferase (GDP) | GDP + H+ + D-Mannose 1-phosphate -> GDP-D-mannose + Phosphate | cytosol | 2.7.7.22 | k141_14_29 or k141_59_35 or k141_60_2 or k141_6_42 | -
Myo-inositol 1-phosphatase | H2O + 1D-myo-Inositol 1-phosphate -> Myo-Inositol + Phosphate | cytosol | 3.1.3.25 | k141_6_21 | -
Undecaprenyl-diphosphatase | H2O + Undecaprenyl diphosphate -> H+ + Phosphate + Undecaprenyl phosphate | cytosol | - | k141_103_7 or k141_47_63 | -
Undecaprenyl-diphosphatase (periplasm) | H2O + Undecaprenyl diphosphate -> H+ + Phosphate + Undecaprenyl phosphate | extracellular space | - | k141_47_63 | -

Genes: k141_89_83, k141_101_41, k141_83_48, k141_40_178, k141_85_80, k141_77_22, k141_27_77, k141_6_41, k141_85_29, k141_115_81, k141_14_37, k141_23_41, k141_44_18, k141_14_46, k141_61_1, k141_99_125, k141_85_69, k141_14_29, k141_59_35, k141_60_2, k141_6_42, k141_6_21, k141_83_143, k141_28_99, k141_77_31, k141_83_144, k141_114_211, k141_83_140, k141_83_142, k141_83_139, k141_135_154, k141_103_7, k141_47_63, k141_85_128

Subsystem: Cell Envelope Biosynthesis